KBase model GCF_000987835.1: Ubiquinone and other terpenoid-quinone biosynthesis
Organism: Sulfurovum lithotrophicum
12 reactions and 3 genes.
The model file names no subsystems; reactions are grouped by the subsystem or pathway that their identifiers have in BiGG, VMH, KEGG or MetaCyc, so a group may be only a fragment of its pathway.

1. L-Tyrosine:2-oxoglutarate aminotransferase (rxn00527_c0), EC 2.6.1.1, 2.6.1.5, 2.6.1.57
   2-Oxoglutarate + L-Tyrosine <=> L-Glutamate + p-hydroxyphenylpyruvate  (cytosol)
   Genes: (YH65_RS09925 and YH65_RS06955) or YH65_RS01890
   KEGG R00734

2. S-adenosyl-L-methionine:3-(all-trans-octaprenyl)benzene-1,2-diol 2-O-methyltransferase (rxn03395_c0), EC 2.1.1.222
   S-Adenosyl-L-methionine + 2-Octaprenyl-6-hydroxyphenol => S-Adenosyl-homocysteine + H+ + 2-Octaprenyl-6-methoxyphenol  (cytosol)
   KEGG R04988

3. rxn03397_c0, EC 2.1.1.201
   S-Adenosyl-L-methionine + 2-Octaprenyl-6-methoxy-1,4-benzoquinone => S-Adenosyl-homocysteine + H+ + 2-Octaprenyl-3-methyl-6-methoxy-1,4-benzoquinone  (cytosol)
   KEGG R04990

4. 2-Octaprenyl-3-methyl-6-methoxy-1,4-benzoquinone ,NADPH2:oxygen oxidoreductase (rxn04139_c0), EC 1.14.13.-
   NADPH + O2 + H+ + 2-Octaprenyl-3-methyl-6-methoxy-1,4-benzoquinone => H2O + NADP + 2-Octaprenyl-3-methyl-5-hydroxy-6-methoxy-1,4-benzoquinone  (cytosol)
   KEGG R06146

5. 3-demethylubiquinone-9 3-o-methyltransferase (rxn11946_c0), EC 2.1.1.64
   S-Adenosyl-L-methionine + 2-Octaprenyl-3-methyl-5-hydroxy-6-methoxy-1,4-benzoquinone => S-Adenosyl-homocysteine + H+ + Ubiquinone-8  (cytosol)
   KEGG R05614

6. Chorismate hydroxymutase (rxn01258_c0), EC 5.4.4.2, 5.4.99.6
   Chorismate => Isochorismate  (cytosol)
   KEGG R01717

7. (1R,6R)-6-hydroxy-2-succinylcyclohexa-2,4-diene-1-carboxylate hydrolyase (2-succinylbenzoate-forming) (rxn02832_c0), EC 4.2.1.113
   SHCHC => H2O + Succinylbenzoate  (cytosol)
   KEGG R04031

8. O-Succinylbenzoate:CoA ligase (AMP-forming) (rxn02831_c0), EC 6.2.1.26
   ATP + CoA + Succinylbenzoate => PPi + AMP + H+ + Succinylbenzoyl-CoA  (cytosol)
   KEGG R04030

9. O-Succinylbenzoyl-CoA 1,4-dihydroxy-2-naphthoate-lyase (rxn02898_c0), EC 4.1.3.36
   Succinylbenzoyl-CoA => CoA + 1-4-Dihydroxy-2-naphthoate  (cytosol)
   KEGG R04150

10. chorismate pyruvate-lyase (4-hydroxybenzoate-forming) (rxn00966_c0), EC 4.1.3.40
   Chorismate => Pyruvate + 4-Hydroxybenzoate  (cytosol)
   KEGG R01302

11. all-trans-octaprenyl-diphosphate:4-hydroxybenzoate 3-octaprenyltransferase (rxn03893_c0), EC 2.5.1.-, 2.5.1.39
   4-Hydroxybenzoate + Farnesylfarnesylgeraniol => PPi + H+ + 3-Octaprenyl-4-hydroxybenzoate  (cytosol)
   KEGG R05615

12. 3-octaprenyl-4-hydroxybenzoate carboxy-lyase (rxn03393_c0), EC 4.1.1.-
   H+ + 3-Octaprenyl-4-hydroxybenzoate => CO2 + 2-Octaprenylphenol  (cytosol)
   KEGG R04986

Genes: YH65_RS09925, YH65_RS06955, YH65_RS01890